ModelinRefCondition_3mob_c (bgoli/cbmpy-dev): Cell Envelope Biosynthesis
Organism: an organism or community that the file does not name
70 reactions.
The model file names no subsystems; reactions are grouped by the subsystem or pathway that their identifiers have in BiGG, VMH, KEGG or MetaCyc, so a group may be only a fragment of its pathway.

1. glutamine-fructose-6-phosphate transaminase (GF6PTA), EC 2.6.1.16
   L-Glutamine + D-Fructose 6-phosphate => L-Glutamate + D-Glucosamine 6-phosphate  (cytosol)

2. phosphoglucosamine mutase (PGAMT), EC 5.4.2.10
   D-Glucosamine 1-phosphate <=> D-Glucosamine 6-phosphate  (cytosol)

3. glutamate racemase (GLUR), EC 5.1.1.3
   D-Glutamate <=> L-Glutamate  (cytosol)

4. 3-oxoacyl-[acyl-carrier-protein] reductase (n-C4_0) (3OAR40), EC 1.1.1.100
   H+ + NADPH + Acetoacetyl-ACP <=> (3R)-3-Hydroxyacyl-[acyl-carrier protein] + NADP+  (cytosol)

5. 3-hydroxyacyl-[acyl-carrier-protein] dehydratase (n-C4_0) (3HAD40), EC 4.2.1.58
   (3R)-3-Hydroxyacyl-[acyl-carrier protein] => H2O + But-2-enoyl-[acyl-carrier protein]  (cytosol)

6. enoyl-[acyl-carrier-protein] reductase (NADPH) (n-C4_0) (EAR40y), EC 2.3.1.86
   H+ + But-2-enoyl-[acyl-carrier protein] + NADPH => NADP+ + Butyryl-ACP (n-C4_0ACP)  (cytosol)

7. 3-oxoacyl-[acyl-carrier-protein] synthase (n-C6_0) (3OAS60), EC 2.3.1.86
   H+ + Malonyl-[acyl-carrier protein] + Butyryl-ACP (n-C4_0ACP) => CO2 + 3-Oxohexanoyl-[acyl-carrier protein] + acyl carrier protein  (cytosol)

8. 3-oxoacyl-[acyl-carrier-protein] reductase (n-C6_0) (3OAR60), EC 1.1.1.100, 2.3.1.-, 2.3.1.85
   H+ + NADPH + 3-Oxohexanoyl-[acyl-carrier protein] <=> (R)-3-Hydroxyhexanoyl-[acyl-carrier protein] + NADP+  (cytosol)

9. 3-hydroxyacyl-[acyl-carrier-protein] dehydratase (n-C6_0) (3HAD60), EC 2.3.1.-, 2.3.1.85, 2.3.1.86
   (R)-3-Hydroxyhexanoyl-[acyl-carrier protein] => H2O + trans-Hex-2-enoyl-[acyl-carrier protein]  (cytosol)

10. enoyl-[acyl-carrier-protein] reductase (NADPH) (n-C6_0) (EAR60y), EC 2.3.1.86
   H+ + trans-Hex-2-enoyl-[acyl-carrier protein] + NADPH => NADP+ + Hexanoyl-ACP (n-C6_0ACP)  (cytosol)

11. 3-oxoacyl-[acyl-carrier-protein] synthase (n-C8_0) (3OAS80), EC 2.3.1.86
   H+ + Malonyl-[acyl-carrier protein] + Hexanoyl-ACP (n-C6_0ACP) => CO2 + 3-Oxooctanoyl-[acyl-carrier protein] + acyl carrier protein  (cytosol)

12. 3-oxoacyl-[acyl-carrier-protein] reductase (n-C8_0) (3OAR80), EC 1.1.1.100, 2.3.1.-, 2.3.1.85
   H+ + NADPH + 3-Oxooctanoyl-[acyl-carrier protein] <=> (R)-3-Hydroxyoctanoyl-[acyl-carrier protein] + NADP+  (cytosol)

13. 3-hydroxyacyl-[acyl-carrier-protein] dehydratase (n-C8_0) (3HAD80), EC 2.3.1.-, 2.3.1.85, 2.3.1.86
   (R)-3-Hydroxyoctanoyl-[acyl-carrier protein] => H2O + trans-Oct-2-enoyl-[acyl-carrier protein]  (cytosol)

14. enoyl-[acyl-carrier-protein] reductase (NADPH) (n-C8_0) (EAR80y), EC 2.3.1.86
   H+ + trans-Oct-2-enoyl-[acyl-carrier protein] + NADPH => NADP+ + Octanoyl-ACP (n-C8_0ACP)  (cytosol)

15. 3-oxoacyl-[acyl-carrier-protein] synthase (n-C10_0) (3OAS100), EC 2.3.1.86
   H+ + Malonyl-[acyl-carrier protein] + Octanoyl-ACP (n-C8_0ACP) => CO2 + 3-Oxodecanoyl-[acyl-carrier protein] + acyl carrier protein  (cytosol)

16. 3-oxoacyl-[acyl-carrier-protein] reductase (n-C10_0) (3OAR100), EC 1.1.1.100, 2.3.1.-, 2.3.1.85
   H+ + 3-Oxodecanoyl-[acyl-carrier protein] + NADPH <=> (R)-3-Hydroxydecanoyl-[acyl-carrier protein] + NADP+  (cytosol)

17. 3-hydroxyacyl-[acyl-carrier-protein] dehydratase (n-C10_0) (3HAD100), EC 2.3.1.-, 2.3.1.85, 2.3.1.86
   (R)-3-Hydroxydecanoyl-[acyl-carrier protein] => H2O + trans-Dec-2-enoyl-[acyl-carrier protein]  (cytosol)

18. enoyl-[acyl-carrier-protein] reductase (NADPH) (n-C10_0) (EAR100y), EC 2.3.1.86
   H+ + trans-Dec-2-enoyl-[acyl-carrier protein] + NADPH => NADP+ + Decanoyl-ACP (n-C10_0ACP)  (cytosol)

19. 3-oxoacyl-[acyl-carrier-protein] synthase (n-C12_0) (3OAS120), EC 2.3.1.86
   H+ + Malonyl-[acyl-carrier protein] + Decanoyl-ACP (n-C10_0ACP) => CO2 + 3-Oxododecanoyl-[acyl-carrier protein] + acyl carrier protein  (cytosol)

20. 3-oxoacyl-[acyl-carrier-protein] reductase (n-C12_0) (3OAR120), EC 1.1.1.100, 2.3.1.-, 2.3.1.85
   H+ + NADPH + 3-Oxododecanoyl-[acyl-carrier protein] <=> (R)-3-Hydroxydodecanoyl-[acyl-carrier protein] + NADP+  (cytosol)

21. 3-hydroxyacyl-[acyl-carrier-protein] dehydratase (n-C12_0) (3HAD120), EC 2.3.1.-, 2.3.1.85, 2.3.1.86
   (R)-3-Hydroxydodecanoyl-[acyl-carrier protein] => H2O + trans-Dodec-2-enoyl-[acyl-carrier protein]  (cytosol)

22. enoyl-[acyl-carrier-protein] reductase (NADPH) (n-C12_0) (EAR120y), EC 2.3.1.86
   H+ + trans-Dodec-2-enoyl-[acyl-carrier protein] + NADPH => NADP+ + Dodecanoyl-ACP (n-C12_0ACP)  (cytosol)

23. 3-oxoacyl-[acyl-carrier-protein] synthase (n-C14_0) (3OAS140), EC 2.3.1.86
   H+ + Malonyl-[acyl-carrier protein] + Dodecanoyl-ACP (n-C12_0ACP) => CO2 + 3-Oxotetradecanoyl-[acyl-carrier protein] + acyl carrier protein  (cytosol)

24. 3-oxoacyl-[acyl-carrier-protein] reductase (n-C14_0) (3OAR140), EC 1.1.1.100, 2.3.1.-, 2.3.1.85
   H+ + NADPH + 3-Oxotetradecanoyl-[acyl-carrier protein] => (R)-3-Hydroxytetradecanoyl-[acyl-carrier protein] + NADP+  (cytosol)

25. 3-hydroxyacyl-[acyl-carrier-protein] dehydratase (n-C14_0) (3HAD140), EC 2.3.1.-, 2.3.1.85, 2.3.1.86
   (R)-3-Hydroxytetradecanoyl-[acyl-carrier protein] => H2O + trans-Tetradec-2-enoyl-[acyl-carrier protein]  (cytosol)

26. enoyl-[acyl-carrier-protein] reductase (NADPH) (n-C14_0) (EAR140y), EC 2.3.1.86
   H+ + trans-Tetradec-2-enoyl-[acyl-carrier protein] + NADPH => NADP+ + Myristoyl-ACP (n-C14_0ACP)  (cytosol)

27. 3-oxoacyl-[acyl-carrier-protein] synthase (n-C16_0) (3OAS160), EC 2.3.1.86
   H+ + Malonyl-[acyl-carrier protein] + Myristoyl-ACP (n-C14_0ACP) => CO2 + 3-Oxohexadecanoyl-[acyl-carrier protein] + acyl carrier protein  (cytosol)

28. 3-oxoacyl-[acyl-carrier-protein] reductase (n-C16_0) (3OAR160), EC 1.1.1.100, 2.3.1.-, 2.3.1.85
   H+ + NADPH + 3-Oxohexadecanoyl-[acyl-carrier protein] <=> R-3-hydroxypalmitoyl-[acyl-carrier protein] + NADP+  (cytosol)

29. 3-hydroxyacyl-[acyl-carrier-protein] dehydratase (n-C16_0) (3HAD160), EC 2.3.1.-, 2.3.1.85, 2.3.1.86
   R-3-hydroxypalmitoyl-[acyl-carrier protein] => H2O + trans-Hexadec-2-enoyl-[acyl-carrier protein]  (cytosol)

30. enoyl-[acyl-carrier-protein] reductase (NADPH) (n-C16_0) (EAR160y), EC 1.3.1.10
   H+ + trans-Hexadec-2-enoyl-[acyl-carrier protein] + NADPH => NADP+ + Palmitoyl-ACP (n-C16_0ACP)  (cytosol)

31. 3-oxoacyl-[acyl-carrier-protein] synthase (n-C18_0) (3OAS180), EC 2.3.1.41
   H+ + Malonyl-[acyl-carrier protein] + Palmitoyl-ACP (n-C16_0ACP) => CO2 + 3-Oxooctadecanoyl-[acyl-carrier protein] + acyl carrier protein  (cytosol)

32. 3-oxoacyl-[acyl-carrier-protein] reductase (n-C18_0) (3OAR180), EC 1.1.1.100
   H+ + NADPH + 3-Oxooctadecanoyl-[acyl-carrier protein] => (R)-3-Hydroxyoctadecanoyl-[acyl-carrier protein] + NADP+  (cytosol)

33. 3-hydroxyacyl-[acyl-carrier-protein] dehydratase (n-C18_0) (3HAD180), EC 2.3.1.-, 4.2.1.-, 4.2.1.61
   (R)-3-Hydroxyoctadecanoyl-[acyl-carrier protein] => H2O + trans-octadec-2-enoyl-[acyl-carrier protein]  (cytosol)

34. enoyl-[acyl-carrier-protein] reductase (NADPH) (n-C18_0) (EAR180y), EC 1.3.1.10
   H+ + trans-octadec-2-enoyl-[acyl-carrier protein] + NADPH => NADP+ + Octadecanoyl-ACP (n-C18_0ACP)  (cytosol)

35. trans-2-decenoyl-ACP isomerase (T2DECAI)
   trans-Dec-2-enoyl-[acyl-carrier protein] <=> cis-dec-3-enoyl-[acyl-carrier protein] (n-C10_1)  (cytosol)

36. 3-oxoacyl-[acyl-carrier-protein] synthase (n-C12_1) (3OAS121), EC 2.3.1.41
   H+ + Malonyl-[acyl-carrier protein] + cis-dec-3-enoyl-[acyl-carrier protein] (n-C10_1) => CO2 + 3-oxo-cis-dodec-5-enoyl-[acyl-carrier protein] + acyl carrier protein  (cytosol)

37. 3-oxoacyl-[acyl-carrier-protein] reductase (n-C12_1) (3OAR121), EC 1.1.1.100
   H+ + NADPH + 3-oxo-cis-dodec-5-enoyl-[acyl-carrier protein] => (R)-3-hydroxy-cis-dodec-5-enoyl-[acyl-carrier protein] + NADP+  (cytosol)

38. 3-hydroxyacyl-[acyl-carrier-protein] dehydratase (n-C12_1) (3HAD121), EC 4.2.1.61
   (R)-3-hydroxy-cis-dodec-5-enoyl-[acyl-carrier protein] => H2O + trans-3-cis-5-dodecenoyl-[acyl-carrier protein]  (cytosol)

39. enoyl-[acyl-carrier-protein] reductase (NADPH) (n-C12_1) (EAR121y), EC 1.3.1.10
   H+ + trans-3-cis-5-dodecenoyl-[acyl-carrier protein] + NADPH => NADP+ + cis-dodec-5-enoyl-[acyl-carrier protein] (n-C12_1)  (cytosol)

40. 3-oxoacyl-[acyl-carrier-protein] synthase (n-C14_1) (3OAS141), EC 2.3.1.41
   H+ + Malonyl-[acyl-carrier protein] + cis-dodec-5-enoyl-[acyl-carrier protein] (n-C12_1) => CO2 + 3-oxo-cis-myristol-7-eoyl-[acyl-carrier protein] + acyl carrier protein  (cytosol)

41. 3-oxoacyl-[acyl-carrier-protein] reductase (n-C14_1) (3OAR141), EC 1.1.1.100
   H+ + NADPH + 3-oxo-cis-myristol-7-eoyl-[acyl-carrier protein] => (R)-3-hydroxy-cis-myristol-7-eoyl-[acyl-carrier protein] + NADP+  (cytosol)

42. 3-hydroxyacyl-[acyl-carrier-protein] dehydratase (n-C14_1) (3HAD141), EC 4.2.1.61
   (R)-3-hydroxy-cis-myristol-7-eoyl-[acyl-carrier protein] => H2O + trans-3-cis-7-myristoleoyl-[acyl-carrier protein]  (cytosol)

43. enoyl-[acyl-carrier-protein] reductase (NADPH) (n-C14_1) (EAR141y), EC 1.3.1.10
   H+ + trans-3-cis-7-myristoleoyl-[acyl-carrier protein] + NADPH => NADP+ + cis-tetradec-7-enoyl-[acyl-carrier protein] (n-C14_1)  (cytosol)

44. 3-oxoacyl-[acyl-carrier-protein] synthase (n-C16_1) (3OAS161), EC 2.3.1.41
   H+ + Malonyl-[acyl-carrier protein] + cis-tetradec-7-enoyl-[acyl-carrier protein] (n-C14_1) => CO2 + 3-oxo-cis-palm-9-eoyl-[acyl-carrier protein] + acyl carrier protein  (cytosol)

45. 3-oxoacyl-[acyl-carrier-protein] reductase (n-C16_1) (3OAR161), EC 1.1.1.100
   H+ + NADPH + 3-oxo-cis-palm-9-eoyl-[acyl-carrier protein] => (R)-3-hydroxy-cis-palm-9-eoyl-[acyl-carrier protein] + NADP+  (cytosol)

46. 3-hydroxyacyl-[acyl-carrier-protein] dehydratase (n-C16_1) (3HAD161), EC 4.2.1.61
   (R)-3-hydroxy-cis-palm-9-eoyl-[acyl-carrier protein] => H2O + trans-3-cis-9-palmitoleoyl-[acyl-carrier protein]  (cytosol)

47. enoyl-[acyl-carrier-protein] reductase (NADPH) (n-C16_1) (EAR161y), EC 1.3.1.10
   H+ + trans-3-cis-9-palmitoleoyl-[acyl-carrier protein] + NADPH => NADP+ + cis-hexadec-9-enoyl-[acyl-carrier protein] (n-C16_1)  (cytosol)

48. 3-oxoacyl-[acyl-carrier-protein] synthase (n-C18_1) (3OAS181), EC 2.3.1.179
   H+ + Malonyl-[acyl-carrier protein] + cis-hexadec-9-enoyl-[acyl-carrier protein] (n-C16_1) => CO2 + 3-oxo-cis-vacc-11-enoyl-[acyl-carrier protein] + acyl carrier protein  (cytosol)

49. 3-oxoacyl-[acyl-carrier-protein] reductase (n-C18_1) (3OAR181), EC 1.1.1.100
   H+ + NADPH + 3-oxo-cis-vacc-11-enoyl-[acyl-carrier protein] => (R)-3-hydroxy-cis-vacc-11-enoyl-[acyl-carrier protein] + NADP+  (cytosol)

50. 3-hydroxyacyl-[acyl-carrier-protein] dehydratase (n-C18_1) (3HAD181), EC 4.2.1.61
   (R)-3-hydroxy-cis-vacc-11-enoyl-[acyl-carrier protein] => H2O + trans-3-cis-11-vacceoyl-[acyl-carrier protein]  (cytosol)

51. enoyl-[acyl-carrier-protein] reductase (NADPH) (n-C18_1) (EAR181y), EC 1.3.1.10
   H+ + trans-3-cis-11-vacceoyl-[acyl-carrier protein] + NADPH => NADP+ + cis-octadec-11-enoyl-[acyl-carrier protein] (n-C18_1)  (cytosol)

52. D-alanine-D-alanine ligase (reversible) (ALAALAr), EC 6.3.2.4
   ATP + 2 D-Alanine <=> ADP + H+ + Phosphate + D-Alanyl-D-alanine  (cytosol)

53. UDP-N-acetylmuramoyl-L-alanyl-D-glutamyl-meso-2,6-diaminopimeloyl-D-alanyl-D-alanine synthetase (UGMDDS), EC 6.3.2.10
   ATP + D-Alanyl-D-alanine + UDP-N-acetylmuramoyl-L-alanyl-D-gamma-glutamyl-meso-2,6-diaminopimelate => ADP + H+ + Phosphate + UDP-N-acetylmuramoyl-L-alanyl-D-glutamyl-meso-2,6-diaminopimeloyl-D-alanyl-D-alanine  (cytosol)

54. phospho-N-acetylmuramoyl-pentapeptide-transferase (meso-2,6-diaminopimelate) (PAPPT3), EC 2.7.8.13
   Undecaprenyl phosphate + UDP-N-acetylmuramoyl-L-alanyl-D-glutamyl-meso-2,6-diaminopimeloyl-D-alanyl-D-alanine => UMP + Undecaprenyl-diphospho-N-acetylmuramoyl-L-alanyl-D-glutamyl-meso-2,6-diaminopimeloyl-D-alanyl-D-alanine  (cytosol)

55. UDP-N-acetylglucosamine-N-acetylmuramyl-(pentapeptide)pyrophosphoryl-undecaprenol N-acetylglucosamine transferase (UAGPT3), EC 2.4.1.227
   Undecaprenyl-diphospho-N-acetylmuramoyl-L-alanyl-D-glutamyl-meso-2,6-diaminopimeloyl-D-alanyl-D-alanine + UDP-N-acetyl-D-glucosamine => H+ + UDP + Undecaprenyl-diphospho-N-acetylmuramoyl-(N-acetylglucosamine)-L-ala-D-glu-meso-2,6-diaminopimeloyl-D-ala-D-ala  (cytosol)

56. mannose-1-phosphate guanylyltransferase(GDP) (MAN1PT2), EC 2.7.7.22
   H+ + GDP + D-Mannose 1-phosphate => Phosphate + GDP-D-mannose  (cytosol)

57. GDP-D-mannose dehydratase (GMAND), EC 4.2.1.47
   GDP-D-mannose => H2O + GDP-4-dehydro-6-deoxy-D-mannose  (cytosol)

58. undecaprenyl-diphosphatase (UDCPDP)
   H2O + Undecaprenyl diphosphate => H+ + Phosphate + Undecaprenyl phosphate  (cytosol)

59. glucose-1-phosphate thymidylyltransferase (G1PTT), EC 2.7.7.24
   H+ + dTTP + D-Glucose 1-phosphate => Diphosphate + dTDPglucose  (cytosol)

60. dTDPglucose 4,6-dehydratase (TDPGDH), EC 4.2.1.46
   dTDPglucose => H2O + dTDP-4-dehydro-6-deoxy-D-glucose  (cytosol)

61. dTDP-4-dehydrorhamnose 3,5-epimerase (TDPDRE), EC 5.1.3.13
   dTDP-4-dehydro-6-deoxy-D-glucose => dTDP-4-dehydro-6-deoxy-L-mannose  (cytosol)

62. dTDP-4-dehydrorhamnose reductase (TDPDRR), EC 1.1.1.133
   H+ + NADPH + dTDP-4-dehydro-6-deoxy-L-mannose => NADP+ + dTDP-L-rhamnose  (cytosol)

63. myo-inositol 1-phosphatase (MI1PP), EC 3.1.3.25
   H2O + 1D-myo-Inositol 1-phosphate => Phosphate + myo-Inositol  (cytosol)

64. glucosamine-1-phosphate N-acetyltransferase (G1PACT), EC 2.3.1.157, 2.3.1.4
   Acetyl-CoA + D-Glucosamine 1-phosphate => H+ + CoA + N-Acetyl-D-glucosamine 1-phosphate  (cytosol)

65. UDP-N-acetylglucosamine diphosphorylase (UAGDP), EC 2.7.7.23
   H+ + UTP + N-Acetyl-D-glucosamine 1-phosphate => Diphosphate + UDP-N-acetyl-D-glucosamine  (cytosol)

66. UDP-N-acetylglucosamine 1-carboxyvinyltransferase (UAGCVT), EC 2.5.1.7
   Phosphoenolpyruvate + UDP-N-acetyl-D-glucosamine => Phosphate + UDP-N-acetyl-3-O-(1-carboxyvinyl)-D-glucosamine  (cytosol)

67. UDP-N-acetylenolpyruvoylglucosamine reductase (UAPGR), EC 1.3.1.98
   H+ + NADPH + UDP-N-acetyl-3-O-(1-carboxyvinyl)-D-glucosamine => NADP+ + UDP-N-acetylmuramate  (cytosol)

68. UDP-N-acetylmuramoyl-L-alanine synthetase (UAMAS), EC 6.3.2.8
   ATP + L-Alanine + UDP-N-acetylmuramate => ADP + H+ + Phosphate + UDP-N-acetylmuramoyl-L-alanine  (cytosol)

69. UDP-N-acetylmuramoyl-L-alanyl-D-glutamate synthetase (UAMAGS), EC 6.3.2.9
   ATP + D-Glutamate + UDP-N-acetylmuramoyl-L-alanine => ADP + H+ + Phosphate + UDP-N-acetylmuramoyl-L-alanyl-D-glutamate  (cytosol)

70. UDP-N-acetylmuramoyl-L-alanyl-D-glutamyl-meso-2,6-diaminopimelate synthetase (UAAGDS), EC 6.3.2.13
   ATP + meso-2,6-Diaminoheptanedioate + UDP-N-acetylmuramoyl-L-alanyl-D-glutamate => ADP + H+ + Phosphate + UDP-N-acetylmuramoyl-L-alanyl-D-gamma-glutamyl-meso-2,6-diaminopimelate  (cytosol)